ARA (lmarmiesse/TIMViz): glucosinolate biosynthesis from tryptophan
Organism: Arabidopsis thaliana
14 reactions and 28 genes.

- oxygen + NADPH + L-tryptophan => H2O + N-hydroxy-L-tryptophan + NADP+ in the cytosol. tryptophan N-monooxygenase, encoded by AT1G58265 or CYP79B2 or CYP79B3 or AT1G58265 or CYP79B2 or CYP79B3 or AT1G58265 or CYP79B2 or CYP79B3.
- H+ + oxygen + NADPH + N-hydroxy-L-tryptophan => H2O + N,N-dihydroxy-L-tryptophan + NADP+ in the cytosol. N-hydroxy-L-tryptophan N-monooxygenase, encoded by AT1G58265 or CYP79B2 or CYP79B3 or AT1G58265 or CYP79B2 or CYP79B3 or AT1G58265 or CYP79B2 or CYP79B3.
- H+ + N,N-dihydroxy-L-tryptophan => H2O + CO2 + (E)-indol-3-ylacetaldoxime in the cytosol. N,N-dihydroxy-L-tryptophan carboxy-lyase, encoded by CYP79B2 or CYP79B3 or CYP79B2 or CYP79B3 or CYP79B2 or CYP79B3.
- (E)-indol-3-ylacetaldoxime => (Z)-indol-3-ylacetaldoxime in the cytosol. indol-3-ylacetaldoxime isomerase, no gene assigned.
- (Z)-indol-3-ylacetaldoxime + NADP+ => H+ + NADPH + indole-3-acetonitrile oxide in the cytosol. RXN-11413, encoded by CYP83B1.
- indole-3-acetonitrile oxide + glutathione => indole-3-acetohydroximoyl-glutathione in the cytosol. RXN-11421, no gene assigned.
- H2O + indole-3-acetohydroximoyl-glutathione => indole-3-acetohydroximoyl-cysteinylglycine + L-glutamate in the cytosol. RXN-11429, no gene assigned.
- indole-3-acetohydroximoyl-cysteinylglycine + H2O => H+ + L-seryl-glycine + indolylmethylthiohydroximate in the cytosol. RXN-11437, encoded by TAT7 or AT5G36160 or AT4G28420 or AT4G28410 or TAT3 or GQT-2692 or GQT-2467 or SUR1.
- indolylmethylthiohydroximate + UDP-D-glucose => UDP + indolylmethyl-desulfoglucosinolate in the cytosol. RXN-1442 (EC 2.4.1.195), encoded by UGT74F1 or UGT74F2 or GQT-3343 or GQT-3537 or UGT74B1.
- indolylmethyl-desulfoglucosinolate + phosphoadenosine-5'-phosphosulfate => H+ + adenosine 3',5'-bisphosphate + indolylmethyl-glucosinolate in the cytosol. RXN-1443, encoded by SOT18 or SOT16.
- indolylmethyl-glucosinolate => 1-methoxy-3-indolylmethyl-glucosinolate in the cytosol. RXN-2161, encoded by CYP81F4.
- indolylmethyl-glucosinolate => 4-hydroxy-3-indolylmethyl-glucosinolate in the cytosol. RXN-2162, encoded by CYP81G1 or CYP81D1 or CYP81F4 or CYP91A2 or CYP81F3 or CYP81F2 or CYP81G1 or CYP81D1 or CYP81F4 or CYP91A2 or CYP81F3 or CYP81F2.
- 4-hydroxy-3-indolylmethyl-glucosinolate => 4-methoxy-3-indolylmethyl-glucosinolate in the cytosol. RXN-2163, encoded by IGMT2 or IGMT1 or IGMT2 or IGMT1.
- H2O + indolylmethyl-glucosinolate => H+ + β-D-glucose + indolylmethyl glucosinolate aglycone in the cytosol. RXN-1444, encoded by PEN2 or PEN2 or PEN2.